Organism: Bos taurus
Category: Metabolite Pathway / Metabolic
Propagated by homology from SMP0035041

## Summary
A triglyceride (TG, triacylglycerol, TAG, or triacylglyceride) is an ester derived from glycerol and three fatty acids. Triglycerides are the main constituents of body fat in humans and other animals, as well as vegetable fat. They are also present in the blood to enable the bidirectional transference of adipose fat and blood glucose from the liver, and are a major component of human skin oils. (Wikipedia) De novo biosynthesis of triglycerides is also known as the phosphatidic acid pathway, and it is mainly associated with the liver and adipose tissue. All membrane-localized enzymes are coloured dark green in the image. First, dihydroxyacetone phosphate (or glycerone phosphate) from glycolysis is used by the cytosolic enzyme glycerol-3-phosphate dehydrogenase [NAD(+)] to synthesize sn-glycerol 3-phosphate. Second, the mitochondrial outer membrane enzyme glycerol-3-phosphate acyltransferase esterifies an acyl-group to the sn-1 position of sn-glycerol 3-phosphate to form 1-acyl-sn-glycerol 3-phosphate (lysophosphatidic acid or LPA). The next three steps are localized to the endoplasmic reticulum membrane. The enzyme 1-acyl-sn-glycerol-3-phosphate acyltransferase converts LPA into phosphatidic acid (1,2-diacyl-sn-glycerol 3-phosphate) by esterifying an acyl-group to the sn-2 position of the glycerol backbone. Next, magnesium-dependent phosphatidate phosphatase catalyzes the conversion of phosphatidic acid into diacylglycerol. Last, the enzyme diacylglycerol O-acyltransferase synthesizes triacylglycerol from diacylglycerol and a fatty acyl-CoA.

## Reactions among these elements
1. Dihydroxyacetone phosphate + NADH => Glycerol 3-phosphate + NAD; catalysed by Glycerol-3-phosphate dehydrogenase [NAD(+)], cytoplasmic (GPD1)
2. Dihomo-γ-Linolenoyl-CoA + Glycerol 3-phosphate => Coenzyme A + LysoPA(20:3(8Z,11Z,14Z)/0:0); catalysed by Glycerol-3-phosphate acyltransferase (GNPAT)
3. LysoPA(20:3(8Z,11Z,14Z)/0:0) + Linoleoyl-CoA => Coenzyme A + PA(20:3(8Z,11Z,14Z)/18:2(9Z,12Z)); catalysed by 1-Acyl-sn-glycerol-3-phosphate acyltransferase
4. PA(20:3(8Z,11Z,14Z)/18:2(9Z,12Z)) + Water => DG(20:3(8Z,11Z,14Z)/18:2(9Z,12Z)/0:0) + Phosphate; catalysed by Phosphatidate phosphatase
5. DG(20:3(8Z,11Z,14Z)/18:2(9Z,12Z)/0:0) + Clupanodonoyl-CoA => TG(20:3(8Z,11Z,14Z)/18:2(9Z,12Z)/22:5(7Z,10Z,13Z,16Z,19Z)) + Coenzyme A; catalysed by Diacylglycerol O-acyltransferase

## Proteins
Glycerol-3-phosphate dehydrogenase [NAD(+)], cytoplasmic (GPD1, Q5EA88)

## Metabolites
Clupanodonoyl-CoA; Coenzyme A; DG(20:3(8Z,11Z,14Z)/18:2(9Z,12Z)/0:0); Dihomo-γ-Linolenoyl-CoA; Dihydroxyacetone phosphate; Glycerol 3-phosphate; Hydrogen Ion; Linoleoyl-CoA; LysoPA(20:3(8Z,11Z,14Z)/0:0); NAD; NADH; PA(20:3(8Z,11Z,14Z)/18:2(9Z,12Z)); Phosphate; TG(20:3(8Z,11Z,14Z)/18:2(9Z,12Z)/22:5(7Z,10Z,13Z,16Z,19Z)); Water

## References
PMID 16305752, PMID 16276094, PMID 11860120, PMID 19393038, PMID 11827942, PMID 12077321

Pathway: De Novo Triacylglycerol Biosynthesis TG(20:3(8Z,11Z,14Z)/18:2(9Z,12Z)/22:5(7Z,10Z,13Z,16Z,19Z)) (SMP0160605)